AGORA2 Escherichia coli KTE201: Fatty acid oxidation
Organism: Escherichia coli KTE201
22 reactions and 25 genes.

1. acetyl-CoA C-acyltransferase (butanoyl-CoA) (r) (ACACT2r), EC 2.3.1.16
   Acetyl-CoA + Butanoyl-CoA <-> 3-Oxohexanoyl-CoA + Coenzyme A  (cytosol)
   Genes: (WP_000438745.1 or A15C_RS13320 or WP_000531944.1 or A15C_RS01065) or (A15C_RS13320 or A15C_RS01620 or A15C_RS01065 or WP_000656011.1 or WP_000786563.1 or A15C_RS18870)

2. acetyl-CoA C-acyltransferase (hexanoyl-CoA) (r) (ACACT3r), EC 2.3.1.16
   Acetyl-CoA + Hexanoyl-CoA (n-C6:0CoA) <-> 3-Oxooctanoyl-CoA + Coenzyme A  (cytosol)
   Genes: A15C_RS13320 or WP_000438745.1 or A15C_RS01065 or WP_000531944.1

3. acetyl-CoA C-acyltransferase (octanoyl-CoA) (r) (ACACT4r), EC 2.3.1.16
   Acetyl-CoA + Octanoyl-CoA (n-C8:0CoA) <-> 3-Oxodecanoyl-CoA + Coenzyme A  (cytosol)
   Genes: WP_000438745.1 or A15C_RS13320 or WP_000531944.1 or A15C_RS01065

4. acetyl-CoA C-acyltransferase (decanoyl-CoA) (r) (ACACT5r), EC 2.3.1.16
   Acetyl-CoA + Decanoyl-CoA (n-C10:0CoA) <-> 3-Oxododecanoyl-CoA + Coenzyme A  (cytosol)
   Genes: WP_000531944.1 or A15C_RS01065 or WP_000438745.1 or A15C_RS13320

5. acetyl-CoA C-acyltransferase (dodecanoyl-CoA) (r) (ACACT6r), EC 2.3.1.16
   Acetyl-CoA + Dodecanoyl-CoA (n-C12:0CoA) <-> 3-Oxotetradecanoyl-CoA + Coenzyme A  (cytosol)
   Genes: WP_000531944.1 or A15C_RS01065 or WP_000438745.1 or A15C_RS13320

6. acetyl-CoA C-acyltransferase (tetradecanoyl-CoA) (r) (ACACT7r), EC 2.3.1.16
   Acetyl-CoA + Tetradecanoyl-CoA (n-C14:0CoA) <-> 3-oxopalmitoyl-CoA(4-) + Coenzyme A  (cytosol)
   Genes: A15C_RS13320 or WP_000438745.1 or A15C_RS01065 or WP_000531944.1

7. O-Acylcarnitine acylhydrolase (ACAH)
   Water + O-Acylcarnitine <-> R total + L-Carnitine + proton  (cytosol)
   Genes: WP_000815434.1 or A15C_RS09830

8. crotonobetainyl-CoA: carnitine CoA transferase (CRNCBCT), EC 2.8.3.21
   L-Carnitine + crotonobetainyl-CoA <-> L-Carnitinyl-CoA + crotonobetaine  (cytosol)
   Genes: A15C_RS20995

9. Butyrobetainyl-CoA conversion to crotonobetainyl-CoA (BBTCOAOX)
   gamma-butyrobetainyl-CoA + Nicotinamide adenine dinucleotide <-> crotonobetainyl-CoA + proton + Nicotinamide adenine dinucleotide - reduced  (cytosol)

10. Acylcoa Hydrolase, Cis, Cis-11, 14-Eicosadienoyl Coenzyme A (CE4843HYDc)
   cis,cis-11,14-eicosadienoyl-CoA + Water -> Coenzyme A + Cis,Cis-11,14-Eicosadienoic Acid + proton  (cytosol)
   Genes: A15C_RS11500 or A15C_RS01975

11. (13Z,16Z)-Docosadi-13,16-enoyl-CoA hydrolase (DCOAH)
   (13Z,16Z)-Docosadi-13,16-enoyl-CoA + Water <-> Coenzyme A + 13,16-Docosadienoic acid + 2 proton  (cytosol)
   Genes: A15C_RS11500 or A15C_RS01975

12. fatty-acyl-ACP hydrolase (FA80ACPHi), EC 3.1.2.21
   Water + Octanoyl-ACP (n-C8:0ACP) -> acyl carrier protein + proton + octanoate (n-C8:0)  (cytosol)
   Genes: A15C_RS11500 or A15C_RS01975

13. Acetyl Coenzyme A Acp Transacylase (ACOATA), EC 2.3.1.38
   acyl carrier protein + Acetyl-CoA <-> Acetyl-ACP + Coenzyme A  (cytosol)
   Genes: A15C_RS07835 and A15C_RS07855

14. fatty-acyl-ACP hydrolase (FAACPH)
   Decanoyl-ACP (n-C10:0ACP) + Water <-> acyl carrier protein + caprate + proton  (cytosol)
   Genes: A15C_RS11500 or A15C_RS01975

15. Malonyl Coenzyme A-Acp Transacylase (MCOATA), EC 2.3.1.85
   acyl carrier protein + Malonyl-CoA <-> Coenzyme A + Malonyl-[acyl-carrier protein]  (cytosol)
   Genes: A15C_RS07850 or A15C_RS02955

16. (3S)-3-Hydroxyacyl-CoA:NAD+ oxidoreductase (HACLCOAOR)
   (S)-3-Hydroxyacyl-CoA + Nicotinamide adenine dinucleotide <-> 3-Oxoacyl-CoA + proton + Nicotinamide adenine dinucleotide - reduced  (cytosol)
   Genes: A15C_RS01070 or A15C_RS13315

17. (S)-3-Hydroxybutanoyl-CoA:NADP+ oxidoreductase (HBCOAOR)
   3-Hydroxybutanoyl-CoA + Nicotinamide adenine dinucleotide phosphate <-> Acetoacetyl-CoA + 2 proton + Nicotinamide adenine dinucleotide phosphate - reduced  (cytosol)
   Genes: WP_000982270.1

18. Palmitoyl Coenzyme A Hydrolase (HMR_0366), EC 3.1.2.2
   clupanodonyl CoA + Water -> clupanodonic acid + Coenzyme A + proton  (cytosol)
   Genes: A15C_RS01975 or A15C_RS11500

19. Palmitoyl Coenzyme A Hydrolase (HMR_0382), EC 3.1.2.2
   11Z,14Z,17Z-Eicosatrienoyl Coenzyme A + Water -> 11,14,17-Eicosatrienoic acid + Coenzyme A + proton  (cytosol)
   Genes: A15C_RS11500 or A15C_RS01975

20. Palmitoyl Coenzyme A Hydrolase (HMR_0414), EC 3.1.2.2
   adrenyl coenzyme A + Water -> adrenic acid + Coenzyme A + proton  (cytosol)
   Genes: A15C_RS11500 or A15C_RS01975

21. Palmitoyl-CoA:retinol O-acyltransferase (PCOAAT)
   O2 + Palmitoyl-CoA (n-C16:0CoA) + All-trans-Retinol -> Retinyl Palmitate + Coenzyme A + Water  (cytosol)
   Genes: WP_000086709.1 or A15C_RS01280 or WP_000584522.1

22. (5-Glutamyl)-Peptide:Amino-Acid 5-Glutamyltransferase Arachidonic Acid Metabolism (r0641), EC 3.4.19.14
   Water + leukotriene C4(2-) <-> L-glutamate + Leukotriene D4  (cytosol)
   Genes: WP_000513800.1 or WP_000568394.1

Genes: WP_000438745.1, A15C_RS13320, WP_000531944.1, A15C_RS01065, A15C_RS01620, WP_000656011.1, WP_000786563.1, A15C_RS18870, WP_000815434.1, A15C_RS09830, A15C_RS07835, A15C_RS07855, A15C_RS11500, A15C_RS01975, A15C_RS20995, A15C_RS01070, A15C_RS13315, WP_000982270.1, A15C_RS07850, A15C_RS02955, WP_000086709.1, A15C_RS01280, WP_000584522.1, WP_000513800.1, WP_000568394.1